Model Exported from COBRA Toolbox (hongzhonglu/yeast_GEM_multi_omics_analysis): Amino sugar and nucleotide sugar metabolism
Organism: Saccharomyces cerevisiae S288C
6 reactions and 9 genes.

- UDP-N-acetyl-alpha-D-glucosamine → chitin + H+ + UDP in the cytoplasm. chitin synthase, encoded by CHS3 [YBR023C] or CHS2 [YBR038W] or CHS1 [YNL192W].
- chitin + H2O ⇌ N-Acetyl-D-glucosamine in the cytoplasm. [1,4-(N-Acetyl-beta-D-glucosaminyl)]n glycanohydrolase, encoded by CTS2 [YDR371W] or CTS1 [YLR286C]. added after new annotation (PR #142)
- alpha-D-glucosamine 6-phosphate + H2O → ammonium + D-fructose 6-phosphate in the cytoplasm. glucosamine-6-phosphate deaminase, no gene assigned.
- acetyl-CoA + alpha-D-glucosamine 6-phosphate → CoA + H+ + N-acetyl-D-glucosamine 6-phosphate in the cytoplasm. N-acetylglucosamine-6-phosphate synthase, encoded by GNA1 [YFL017C]. alternative MetaNetX ID MNXR124394 (PR #220) | rxnDirection curated (PR #227)
- NADH + 2 Ferricytochrome b5 ⇌ H+ + NAD + 2 Ferrocytochrome b5 in the cytoplasm. NADH:ferricytochrome-b5 oxidoreductase, encoded by CBR1 [YIL043C] or PGA3 [YML125C]. added after new annotation (PR #142)
- NADH + 2 Ferricytochrome b5 ⇌ H+ + NAD + 2 Ferrocytochrome b5 in the cytoplasm. NADH-cytochrome b5 reductase 1 (EC 1.6.2.2) (Microsomal cytochrome b reductase) (P35), encoded by CBR1 [YIL043C] or MCR1 [YKL150W] or PGA3 [YML125C]. added after new annotation (PR #142)

Genes: CHS3, CHS2, CHS1, GNA1, CBR1, PGA3, MCR1, CTS2, CTS1